Pathway: Biosynthesis of cofactors - Brucella melitensis M5-90 (part 2 of 2)
KEGG pathway bmg01240
Organism: Brucella melitensis M5-90 (Prokaryotes > Bacteria > Alphaproteobacteria > Brucella)
The steps and any description are KEGG's general ones. This genome's genes are matched to them by orthology.

Riboflavin biosynthesis, plants and bacteria, GTP => riboflavin/FMN/FAD (module M00125, partly present)
Step 5: New starting compound: D-Ribulose 5-phosphate => L-3,4-Dihydroxybutan-2-one 4-phosphate. D-Ribulose 5-phosphate <=> L-3,4-Dihydroxybutan-2-one 4-phosphate + Formate (R07281, EC 4.1.99.12). Catalysed by 3,4-dihydroxy 2-butanone 4-phosphate synthase / GTP cyclohydrolase II: BM590_A0449.
Step 6: 5-Amino-6-(1-D-ribitylamino)uracil + L-3,4-Dihydroxybutan-2-one 4-phosphate => 6,7-Dimethyl-8-(D-ribityl)lumazine. 5-Amino-6-(1-D-ribitylamino)uracil + L-3,4-Dihydroxybutan-2-one 4-phosphate <=> 6,7-Dimethyl-8-(D-ribityl)lumazine + 2 H2O + Orthophosphate (R04457, EC 2.5.1.78). Catalysed by 6,7-dimethyl-8-ribityllumazine synthase: BM590_A0778, BM590_B0658.
Step 7: 6,7-Dimethyl-8-(D-ribityl)lumazine => Riboflavin. 2 6,7-Dimethyl-8-(D-ribityl)lumazine <=> Riboflavin + 5-Amino-6-(1-D-ribitylamino)uracil (R00066, EC 2.5.1.9). Catalysed by riboflavin synthase: BM590_A0777.
Step 8: Riboflavin => FMN. ATP + Riboflavin <=> ADP + FMN (R00549, EC 2.7.1.26). Catalysed by riboflavin kinase / FMN adenylyltransferase: ribF (BM590_B0194).
Step 9: FMN => FAD. ATP + FMN <=> Diphosphate + FAD (R00161, EC 2.7.7.2). Catalysed by riboflavin kinase / FMN adenylyltransferase: ribF.

Pimeloyl-ACP biosynthesis, BioC-BioH pathway, malonyl-ACP => pimeloyl-ACP (module M00572, partly present)
Step 1: Malonyl-[acyl-carrier protein] => Malonyl-[acp] methyl ester. Reaction R09543. No gene is listed for this step.
Step 2: Malonyl-[acp] methyl ester => 3-Ketoglutaryl-[acp] methyl ester. Malonyl-[acp] methyl ester + Malonyl-[acyl-carrier protein] <=> 3-Ketoglutaryl-[acp] methyl ester + CO2 + Acyl-carrier protein (R10115, EC 2.3.1.179, 2.3.1.41). Catalysed by 3-oxoacyl-[acyl-carrier-protein] synthase I: BM590_A2160; 3-oxoacyl-[acyl-carrier-protein] synthase II: BM590_A0478, BM590_A0860, BM590_A0861.
Step 3: 3-Ketoglutaryl-[acp] methyl ester => 3-Hydroxyglutaryl-[acp] methyl ester. 3-Ketoglutaryl-[acp] methyl ester + NADPH + H+ <=> 3-Hydroxyglutaryl-[acp] methyl ester + NADP+ (R10116, EC 1.1.1.100). Catalysed by 3-oxoacyl-[acyl-carrier protein] reductase: BM590_A0476, BM590_B0031, fabG (BM590_B0365), BM590_B0740, BM590_B0989.
Step 4: 3-Hydroxyglutaryl-[acp] methyl ester => Enoylglutaryl-[acp] methyl ester. 3-Hydroxyglutaryl-[acp] methyl ester <=> Enoylglutaryl-[acp] methyl ester + H2O (R10117, EC 4.2.1.59). Catalysed by 3-hydroxyacyl-[acyl-carrier-protein] dehydratase: BM590_A1152.
Step 5: Enoylglutaryl-[acp] methyl ester => Glutaryl-[acp] methyl ester. Enoylglutaryl-[acp] methyl ester + NADPH + H+ <=> Glutaryl-[acp] methyl ester + NADP+ (R10118, EC 1.3.1.10). Catalysed by enoyl-[acyl-carrier protein] reductase I: BM590_A0441, BM590_A2159.
Step 6: Glutaryl-[acp] methyl ester => 3-Ketopimeloyl-[acp] methyl ester. Glutaryl-[acp] methyl ester + Malonyl-[acyl-carrier protein] <=> 3-Ketopimeloyl-[acp] methyl ester + CO2 + Acyl-carrier protein (R10119, EC 2.3.1.179, 2.3.1.41). Catalysed by 3-oxoacyl-[acyl-carrier-protein] synthase I: BM590_A2160; 3-oxoacyl-[acyl-carrier-protein] synthase II: BM590_A0478, BM590_A0860, BM590_A0861.
Step 7: 3-Ketopimeloyl-[acp] methyl ester => 3-Hydroxypimeloyl-[acp] methyl ester. 3-Ketopimeloyl-[acp] methyl ester + NADPH + H+ <=> 3-Hydroxypimeloyl-[acp] methyl ester + NADP+ (R10120, EC 1.1.1.100). Catalysed by 3-oxoacyl-[acyl-carrier protein] reductase: BM590_A0476, BM590_B0031, fabG, BM590_B0740, BM590_B0989.
Step 8: 3-Hydroxypimeloyl-[acp] methyl ester => Enoylpimeloyl-[acp] methyl ester. 3-Hydroxypimeloyl-[acp] methyl ester <=> Enoylpimeloyl-[acp] methyl ester + H2O (R10121, EC 4.2.1.59). Catalysed by 3-hydroxyacyl-[acyl-carrier-protein] dehydratase: BM590_A1152.
Step 9: Enoylpimeloyl-[acp] methyl ester => Pimeloyl-[acyl-carrier protein] methyl ester. Enoylpimeloyl-[acp] methyl ester + NADPH + H+ <=> Pimeloyl-[acyl-carrier protein] methyl ester + NADP+ (R10122, EC 1.3.1.10). Catalysed by enoyl-[acyl-carrier protein] reductase I: BM590_A0441, BM590_A2159.
Step 10: Pimeloyl-[acyl-carrier protein] methyl ester => Pimeloyl-[acyl-carrier protein]. Reaction R09725. No gene is listed for this step.

Ubiquinone biosynthesis, O2-independent, prokaryotes, chorismate (+ polyprenyl-PP) => ubiquinol (module M00989, partly present)
Step 1: Chorismate <=> 4-Hydroxybenzoate. Reaction R01302. No gene is listed for this step.
Step 2: 4-Hydroxybenzoate + all-trans-Polyprenyl diphosphate => 4-Hydroxy-3-polyprenylbenzoate. all-trans-Polyprenyl diphosphate + 4-Hydroxybenzoate <=> 4-Hydroxy-3-polyprenylbenzoate + Diphosphate (R05000, EC 2.5.1.39). Catalysed by 4-hydroxybenzoate polyprenyltransferase: BM590_A0435.
Step 3: 4-Hydroxy-3-polyprenylbenzoate => 2-Polyprenylphenol. 2-Polyprenylphenol + CO2 <=> 4-Hydroxy-3-polyprenylbenzoate (R04985, EC 4.1.1.98). Catalysed by 4-hydroxy-3-polyprenylbenzoate decarboxylase: ubiD (BM590_B0286); flavin prenyltransferase: BM590_B0287.
Step 4: 2-Polyprenylphenol => 2-Polyprenyl-6-hydroxyphenol. 2-Polyprenylphenol + Prephenate + Acceptor <=> 2-Polyprenyl-6-hydroxyphenol + Phenylpyruvate + CO2 + Reduced acceptor (R13439, EC 1.97.1.15). Catalysed by 2-(all-trans-polyprenyl)phenol 6-hydroxylase (prephenate) UbiU: BM590_B0284; 2-(all-trans-polyprenyl)phenol 6-hydroxylase (prephenate) UbiV: BM590_B0283.
Step 5: 2-Polyprenyl-6-hydroxyphenol => 2-Polyprenyl-6-methoxyphenol. 2-Polyprenyl-6-hydroxyphenol + S-Adenosyl-L-methionine <=> 2-Polyprenyl-6-methoxyphenol + S-Adenosyl-L-homocysteine (R08769, EC 2.1.1.222). Catalysed by 2-polyprenyl-6-hydroxyphenyl methylase / 3-demethylubiquinone-9 3-methyltransferase: BM590_A1859.
Step 6: 2-Polyprenyl-6-methoxyphenol => 2-Methoxy-6-all-trans-polyprenyl-1,4-benzoquinol. 2-Polyprenyl-6-methoxyphenol + Prephenate + Acceptor <=> 2-Methoxy-6-all-trans-polyprenyl-1,4-benzoquinol + Phenylpyruvate + CO2 + Reduced acceptor (R13440, EC 1.97.1.15). Catalysed by 2-(all-trans-polyprenyl)phenol 6-hydroxylase (prephenate) UbiU: BM590_B0284; 2-(all-trans-polyprenyl)phenol 6-hydroxylase (prephenate) UbiV: BM590_B0283.
Step 7: 2-Methoxy-6-all-trans-polyprenyl-1,4-benzoquinol => 5-Methoxy-2-methyl-3-(all-trans-polyprenyl)benzene-1,4-diol. S-Adenosyl-L-methionine + 2-Methoxy-6-all-trans-polyprenyl-1,4-benzoquinol <=> S-Adenosyl-L-homocysteine + 5-Methoxy-2-methyl-3-(all-trans-polyprenyl)benzene-1,4-diol (R09737, EC 2.1.1.201). Catalysed by demethylmenaquinone methyltransferase / 2-methoxy-6-polyprenyl-1,4-benzoquinol methylase: ubiE (BM590_B1040).
Step 8: 5-Methoxy-2-methyl-3-(all-trans-polyprenyl)benzene-1,4-diol => 3-Demethylubiquinol. 5-Methoxy-2-methyl-3-(all-trans-polyprenyl)benzene-1,4-diol + Prephenate + Acceptor <=> 3-Demethylubiquinol + Phenylpyruvate + CO2 + Reduced acceptor (R13441, EC 1.97.1.15). Catalysed by 2-(all-trans-polyprenyl)phenol 6-hydroxylase (prephenate) UbiU: BM590_B0284; 2-(all-trans-polyprenyl)phenol 6-hydroxylase (prephenate) UbiV: BM590_B0283.
Step 9: 3-Demethylubiquinol => Ubiquinol. S-Adenosyl-L-methionine + 3-Demethylubiquinol <=> S-Adenosyl-L-homocysteine + Ubiquinol (R12657, EC 2.1.1.64). Catalysed by 2-polyprenyl-6-hydroxyphenyl methylase / 3-demethylubiquinone-9 3-methyltransferase: BM590_A1859.

De novo pyrimidine biosynthesis, glutamine (+ PRPP) => UMP (module M00051, partly present)
Step 1: L-Glutamine => Carbamoyl phosphate. 2 ATP + L-Glutamine + HCO3- + H2O <=> 2 ADP + Orthophosphate + L-Glutamate + Carbamoyl phosphate (R00575, EC 6.3.5.5). Catalysed by carbamoyl-phosphate synthase large subunit: BM590_A1487; carbamoyl-phosphate synthase small subunit: BM590_A1482.
Step 2: Carbamoyl phosphate => N-Carbamoyl-L-aspartate. Carbamoyl phosphate + L-Aspartate <=> Orthophosphate + N-Carbamoyl-L-aspartate (R01397, EC 2.1.3.2). Catalysed by aspartate carbamoyltransferase catalytic subunit: pyrB (BM590_B0571).
Step 3: N-Carbamoyl-L-aspartate => (S)-Dihydroorotate. (S)-Dihydroorotate + H2O <=> N-Carbamoyl-L-aspartate (R01993, EC 3.5.2.3). Catalysed by dihydroorotase: BM590_A0685, pyrC (BM590_B0572).
Step 4: (S)-Dihydroorotate => Orotate. (S)-Dihydroorotate + Quinone <=> Orotate + Hydroquinone (R01868, EC 1.3.5.2). Catalysed by dihydroorotate dehydrogenase: BM590_A0339.
Step 5: Orotate + 5-Phospho-alpha-D-ribose 1-diphosphate => Orotidine 5'-phosphate. Orotidine 5'-phosphate + Diphosphate <=> Orotate + 5-Phospho-alpha-D-ribose 1-diphosphate (R01870, EC 2.4.2.10). Catalysed by orotate phosphoribosyltransferase: BM590_A0671.
Step 6: Orotidine 5'-phosphate => UMP. Orotidine 5'-phosphate <=> UMP + CO2 (R00965, EC 4.1.1.23). Catalysed by orotidine-5'-phosphate decarboxylase: BM590_A2119.

Pyridoxal phosphate biosynthesis, erythrose-4P => pyridoxal-P (module M00124, partly present)
Step 1: D-Erythrose 4-phosphate <=> 4-Phospho-D-erythronate. Reaction R01825. No gene is listed for this step.
Step 2: 4-Phospho-D-erythronate <=> 2-Oxo-3-hydroxy-4-phosphobutanoate. Reaction R04210. No gene is listed for this step.
Step 3: 2-Oxo-3-hydroxy-4-phosphobutanoate <=> O-Phospho-4-hydroxy-L-threonine. O-Phospho-4-hydroxy-L-threonine + 2-Oxoglutarate <=> 2-Oxo-3-hydroxy-4-phosphobutanoate + L-Glutamate (R05085, EC 2.6.1.52). Catalysed by phosphoserine aminotransferase: BM590_A1679.
Step 4: O-Phospho-4-hydroxy-L-threonine => 2-Amino-3-oxo-4-phosphonooxybutyrate. O-Phospho-4-hydroxy-L-threonine + NAD+ <=> 2-Amino-3-oxo-4-phosphonooxybutyrate + NADH + H+ (R05681, EC 1.1.1.262). Catalysed by 4-hydroxythreonine-4-phosphate dehydrogenase: BM590_A0697.
Step 5: 2-Amino-3-oxo-4-phosphonooxybutyrate => 3-Amino-2-oxopropyl phosphate. 2-Amino-3-oxo-4-phosphonooxybutyrate <=> 3-Amino-2-oxopropyl phosphate + CO2 (R07406, EC 1.1.1.262). Catalysed by 4-hydroxythreonine-4-phosphate dehydrogenase: BM590_A0697.
Step 6: 3-Amino-2-oxopropyl phosphate => Pyridoxine phosphate. 3-Amino-2-oxopropyl phosphate + 1-Deoxy-D-xylulose 5-phosphate <=> Pyridoxine phosphate + Orthophosphate + 2 H2O (R05838, EC 2.6.99.2). Catalysed by pyridoxine 5-phosphate synthase: BM590_A1385.
Step 7: Pyridoxine phosphate => Pyridoxal phosphate. Pyridoxine phosphate + Oxygen <=> Hydrogen peroxide + Pyridoxal phosphate (R00278, EC 1.4.3.5). Catalysed by pyridoxamine 5'-phosphate oxidase: BM590_A0436.

C1-unit interconversion, prokaryotes (module M00140, partly present)
Step 1: Tetrahydrofolate => 5,10-Methylenetetrahydrofolate. 5,10-Methylenetetrahydrofolate + Glycine + H2O <=> Tetrahydrofolate + L-Serine (R00945, EC 2.1.2.1). Catalysed by glycine hydroxymethyltransferase: BM590_A0774.
Step 2: 5,10-Methylenetetrahydrofolate <=> 5,10-Methenyltetrahydrofolate. 5,10-Methylenetetrahydrofolate + NADP+ <=> 5,10-Methenyltetrahydrofolate + NADPH (R01220, EC 1.5.1.5). Catalysed by methylenetetrahydrofolate dehydrogenase (NADP+) / methenyltetrahydrofolate cyclohydrolase: BM590_B0744.
Step 3: 5,10-Methenyltetrahydrofolate <=> 10-Formyltetrahydrofolate. 5,10-Methenyltetrahydrofolate + H2O <=> 10-Formyltetrahydrofolate + H+ (R01655, EC 3.5.4.9). Catalysed by methylenetetrahydrofolate dehydrogenase (NADP+) / methenyltetrahydrofolate cyclohydrolase: BM590_B0744.
Step 4: 10-Formyltetrahydrofolate => Tetrahydrofolate. Reaction R00943. No gene is listed for this step.

Pantothenate biosynthesis, valine/L-aspartate => pantothenate (module M00119, partly present)
Step 1: L-Valine <=> 3-Methyl-2-oxobutanoic acid. L-Valine + 2-Oxoglutarate <=> 3-Methyl-2-oxobutanoic acid + L-Glutamate (R01214, EC 2.6.1.42). Catalysed by branched-chain amino acid aminotransferase: BM590_B0635.
Step 2: 3-Methyl-2-oxobutanoic acid => 2-Dehydropantoate. 5,10-Methylenetetrahydrofolate + 3-Methyl-2-oxobutanoic acid + H2O <=> Tetrahydrofolate + 2-Dehydropantoate (R01226, EC 2.1.2.11). Catalysed by 3-methyl-2-oxobutanoate hydroxymethyltransferase: BM590_A0358.
Step 3: 2-Dehydropantoate => (R)-Pantoate. Reaction R02472. No gene is listed for this step.
Step 4: New starting compound: L-Aspartate => beta-Alanine. Reaction R00489. No gene is listed for this step.
Step 5: (R)-Pantoate + beta-Alanine => Pantothenate. ATP + (R)-Pantoate + beta-Alanine <=> AMP + Diphosphate + Pantothenate (R02473, EC 6.3.2.1). Catalysed by pantoate--beta-alanine ligase: BM590_A0357.

Further reactions
  1-Deoxy-D-xylulose 5-phosphate + Iminoglycine + Thiocarboxy-[sulfur-carrier protein] => 2-[(2R,5Z)-2-Carboxy-4-methylthiazol-5(2H)-ylidene]ethyl phosphate. 1-Deoxy-D-xylulose 5-phosphate + Iminoglycine + Thiocarboxy-[sulfur-carrier protein] <=> 2-[(2R,5Z)-2-Carboxy-4-methylthiazol-5(2H)-ylidene]ethyl phosphate + Sulfur-carrier protein + 2 H2O (R10247, EC 2.8.1.10). Catalysed by thiazole synthase: BM590_A0223.
  4-Amino-2-methyl-5-(phosphooxymethyl)pyrimidine => 4-Amino-5-hydroxymethyl-2-methylpyrimidine diphosphate. ATP + 4-Amino-2-methyl-5-(phosphooxymethyl)pyrimidine <=> ADP + 4-Amino-5-hydroxymethyl-2-methylpyrimidine diphosphate (R04509, EC 2.7.4.7). Catalysed by hydroxymethylpyrimidine/phosphomethylpyrimidine kinase: BM590_A0226.
  4-Amino-5-hydroxymethyl-2-methylpyrimidine diphosphate + 2-(2-Carboxy-4-methylthiazol-5-yl)ethyl phosphate => Thiamin monophosphate. 4-Amino-5-hydroxymethyl-2-methylpyrimidine diphosphate + 2-(2-Carboxy-4-methylthiazol-5-yl)ethyl phosphate <=> Thiamin monophosphate + Diphosphate + CO2 (R10712, EC 2.5.1.3). Catalysed by thiamine-phosphate pyrophosphorylase: BM590_A0222, BM590_A1698.
  Demethylmenaquinol => Menaquinol. Demethylmenaquinol + S-Adenosyl-L-methionine <=> Menaquinol + S-Adenosyl-L-homocysteine (R09736, EC 2.1.1.163). Catalysed by demethylmenaquinone methyltransferase / 2-methoxy-6-polyprenyl-1,4-benzoquinol methylase: ubiE.
  2-Polyprenyl-6-methoxyphenol => 2-Methoxy-6-all-trans-polyprenyl-1,4-benzoquinol. 2-Polyprenyl-6-methoxyphenol + Oxygen <=> 2-Methoxy-6-all-trans-polyprenyl-1,4-benzoquinol + H2O (R12658, EC 1.14.13.-). Catalysed by 2-octaprenyl-6-methoxyphenol hydroxylase: BM590_A1884, BM590_B0545.
  Coproporphyrin III => Fe-coproporphyrin III. Fe-coproporphyrin III + 2 H+ <=> Coproporphyrin III + Fe2+ (R11329, EC 4.99.1.9). Catalysed by protoporphyrin/coproporphyrin ferrochelatase: hemH.
  Nicotinate D-ribonucleotide => Deamino-NAD+. ATP + Nicotinate D-ribonucleotide <=> Diphosphate + Deamino-NAD+ (R03005, EC 2.7.7.18). Catalysed by nicotinate-nucleotide adenylyltransferase: BM590_A1832.
  Deamino-NAD+ => NAD+. ATP + Deamino-NAD+ + Ammonia <=> AMP + Diphosphate + NAD+ (R00189, EC 6.3.1.5). Catalysed by NAD+ synthase: BM590_A1016.
  Glycine => Iminoglycine. Glycine + Oxygen <=> Iminoglycine + Hydrogen peroxide (R07463, EC 1.4.3.19). Catalysed by glycine oxidase: BM590_A0225.
  Glycine => 5-Aminolevulinate. Succinyl-CoA + Glycine <=> 5-Aminolevulinate + CoA + CO2 (R00830, EC 2.3.1.37). Catalysed by 5-aminolevulinate synthase: BM590_A0347.
  Sirohydrochlorin => Siroheme. Siroheme + 2 H+ <=> Fe2+ + Sirohydrochlorin (R02864, EC 4.99.1.4). Catalysed by uroporphyrin-III C-methyltransferase / precorrin-2 dehydrogenase / sirohydrochlorin ferrochelatase: BM590_A0188.
  D-Glucose 1-phosphate => UDP-glucose. UTP + D-Glucose 1-phosphate <=> Diphosphate + UDP-glucose (R00289, EC 2.7.7.9). Catalysed by UTP--glucose-1-phosphate uridylyltransferase: galU (BM590_B0073).
  UDP-glucose => UDP-glucuronate. UDP-glucose + H2O + 2 NAD+ <=> UDP-glucuronate + 2 NADH + 2 H+ (R00286, EC 1.1.1.22). Catalysed by UDPglucose 6-dehydrogenase: BM590_B0515.
  Thiamin monophosphate => Thiamine. Thiamin monophosphate + H2O <=> Thiamine + Orthophosphate (R02135, EC 3.1.3.1). Catalysed by alkaline phosphatase: BM590_A1199.
  Thiamine => Thiamin diphosphate. ATP + Thiamine <=> AMP + Thiamin diphosphate (R00619, EC 2.7.6.2). Catalysed by thiamine pyrophosphokinase: BM590_A1751.
  3-Aminopropanal => beta-Alanine. 3-Aminopropanal + NAD+ + H2O <=> beta-Alanine + NADH + H+ (R00904, EC 1.2.1.3). Catalysed by aldehyde dehydrogenase (NAD+): BM590_B0640, BM590_B0990, BM590_B1031.
  8-Amino-7-(carboxyamino)nonanoate => Dethiobiotin. 8-Amino-7-(carboxyamino)nonanoate + ATP <=> Dethiobiotin + ADP + Orthophosphate (R12934, EC 6.3.3.3). Catalysed by dethiobiotin synthetase: bioD.
  Chorismate => 4-Amino-4-deoxychorismate. Chorismate + L-Glutamine <=> 4-Amino-4-deoxychorismate + L-Glutamate (R01716, EC 2.6.1.85). Catalysed by para-aminobenzoate synthetase component I: pabB (BM590_B0083).
  4-Amino-4-deoxychorismate => 4-Aminobenzoate. 4-Amino-4-deoxychorismate <=> 4-Aminobenzoate + Pyruvate (R05553, EC 4.1.3.38). Catalysed by 4-amino-4-deoxychorismate lyase: BM590_B0082.
  Phylloquinone => Phylloquinol. Phylloquinone + NADH + H+ <=> Phylloquinol + NAD+ (R03816, EC 1.6.5.2). Catalysed by NAD(P)H dehydrogenase (quinone): BM590_A1048.
  Heme => Heme O. Heme + H2O + trans,trans-Farnesyl diphosphate <=> Heme O + Diphosphate (R07411, EC 2.5.1.141). Catalysed by heme o synthase: BM590_A0487.
  Heme O => Heme A. Heme O + H2O + 2 Acceptor <=> Heme A + 2 Reduced acceptor (R07412, EC 1.17.99.9). Catalysed by heme a synthase: BM590_A0796.
  GTP => 7,8-Dihydroneopterin 3'-triphosphate. GTP + H2O <=> 7,8-Dihydroneopterin 3'-triphosphate + Formate (R00424, EC 3.5.4.16). Catalysed by GTP cyclohydrolase IA: BM590_A1073.
  7,8-Dihydroneopterin 3'-triphosphate => 6-Pyruvoyltetrahydropterin. 7,8-Dihydroneopterin 3'-triphosphate <=> 6-Pyruvoyltetrahydropterin + Triphosphate (R04286, EC 4.2.3.12). Catalysed by 6-pyruvoyltetrahydropterin/6-carboxytetrahydropterin synthase: BM590_A1960.
  4-Methyl-5-(2-phosphooxyethyl)thiazole + 4-Amino-5-hydroxymethyl-2-methylpyrimidine diphosphate => Thiamin monophosphate. 4-Amino-5-hydroxymethyl-2-methylpyrimidine diphosphate + 4-Methyl-5-(2-phosphooxyethyl)thiazole <=> Diphosphate + Thiamin monophosphate (R03223, EC 2.5.1.3). Catalysed by thiamine-phosphate pyrophosphorylase: BM590_A0222, BM590_A1698.
  Menaquinone => Menaquinol. Menaquinone + H+ + NADH <=> Menaquinol + NAD+ (R02964, EC 1.6.5.2). Catalysed by NAD(P)H dehydrogenase (quinone): BM590_A1048.
  NAD+ => NADP+. ATP + NAD+ <=> ADP + NADP+ (R00104, EC 2.7.1.23). Catalysed by NAD+ kinase: BM590_A0947.
  Dihydrofolate <=> Folate. Dihydrofolate + NAD+ <=> Folate + NADH + H+ (R02235, EC 1.5.1.3). Catalysed by dihydrofolate reductase: BM590_A1399.
  Folate => Tetrahydrofolate. Tetrahydrofolate + 2 NAD+ <=> Folate + 2 NADH + 2 H+ (R00937, EC 1.5.1.3). Catalysed by dihydrofolate reductase: BM590_A1399.
  Tetrahydrofolate <=> THF-L-glutamate. ATP + Tetrahydrofolate + L-Glutamate <=> ADP + Orthophosphate + THF-L-glutamate (R00942, EC 6.3.2.17). Catalysed by dihydrofolate synthase / folylpolyglutamate synthase: BM590_A2090.
  Folate => Tetrahydrofolate. Tetrahydrofolate + 2 NADP+ <=> Folate + 2 NADPH + 2 H+ (R00940, EC 1.5.1.3). Catalysed by dihydrofolate reductase: BM590_A1399.
  Dihydrofolate <=> Folate. Dihydrofolate + NADP+ <=> Folate + NADPH + H+ (R02236, EC 1.5.1.3). Catalysed by dihydrofolate reductase: BM590_A1399.
  Thiamine => 5-(2-Hydroxyethyl)-4-methylthiazole + 4-Amino-5-hydroxymethyl-2-methylpyrimidine. Thiamine + H2O <=> 4-Amino-5-hydroxymethyl-2-methylpyrimidine + 5-(2-Hydroxyethyl)-4-methylthiazole + H+ (R02133, EC 3.5.99.2). Catalysed by thiaminase (transcriptional activator TenA): BM590_A0220.
  4-Amino-5-hydroxymethyl-2-methylpyrimidine => 4-Amino-2-methyl-5-(phosphooxymethyl)pyrimidine. ATP + 4-Amino-5-hydroxymethyl-2-methylpyrimidine <=> ADP + 4-Amino-2-methyl-5-(phosphooxymethyl)pyrimidine (R03471, EC 2.7.1.49). Catalysed by hydroxymethylpyrimidine/phosphomethylpyrimidine kinase: BM590_A0226.
  Enzyme N6-(dihydrolipoyl)lysine <=> Enzyme N6-(lipoyl)lysine. Enzyme N6-(dihydrolipoyl)lysine + NAD+ <=> Enzyme N6-(lipoyl)lysine + NADH + H+ (R07618, EC 1.8.1.4). Catalysed by dihydrolipoyl dehydrogenase: BM590_A1124, BM590_A1905, lpdA (BM590_B0499).
  Pyridoxal <=> Pyridoxal phosphate. ATP + Pyridoxal <=> ADP + Pyridoxal phosphate (R00174, EC 2.7.1.35). Catalysed by pyridoxine kinase: BM590_A1820.
  L-Methionine => S-Adenosyl-L-methionine. Orthophosphate + Diphosphate + S-Adenosyl-L-methionine <=> ATP + L-Methionine + H2O (R00177, EC 2.5.1.6). Catalysed by S-adenosylmethionine synthetase: BM590_A2147.
  Nicotinamide => Nicotinate. Nicotinamide + H2O <=> Nicotinate + Ammonia (R01268, EC 3.5.1.19). Catalysed by nicotinamidase/pyrazinamidase: BM590_A1464.
  Nicotinate => Nicotinate D-ribonucleotide. Nicotinate D-ribonucleotide + Diphosphate + ADP + Orthophosphate <=> Nicotinate + 5-Phospho-alpha-D-ribose 1-diphosphate + ATP + H2O + H+ (R01724, EC 6.3.4.21). Catalysed by nicotinate phosphoribosyltransferase: BM590_A0114.
  Cob(I)alamin => Cobamide coenzyme. ATP + Cob(I)alamin <=> Triphosphate + Cobamide coenzyme (R01492, EC 2.5.1.17). Catalysed by cob(I)alamin adenosyltransferase: BM590_A1962; cob(I)alamin adenosyltransferase: BM590_A1309.
  Pyridoxine <=> Pyridoxine phosphate. ATP + Pyridoxine <=> ADP + Pyridoxine phosphate (R01909, EC 2.7.1.35). Catalysed by pyridoxine kinase: BM590_A1820.
  L-Cysteine => [Enzyme]-S-sulfanylcysteine. [Enzyme]-cysteine + L-Cysteine <=> [Enzyme]-S-sulfanylcysteine + L-Alanine (R07460, EC 2.8.1.7). Catalysed by cysteine desulfurase: BM590_A0940.
  Reduced FMN => Dimethylbenzimidazole. Reduced FMN + Oxygen <=> Dimethylbenzimidazole + D-Erythrose 4-phosphate + H2O (R09083, EC 1.13.11.79). Catalysed by 5,6-dimethylbenzimidazole synthase: BM590_B1028.
  7,8-Dihydrobiopterin => Tetrahydrobiopterin. Tetrahydrobiopterin + NADP+ <=> 7,8-Dihydrobiopterin + NADPH + H+ (R11765, EC 1.5.1.3). Catalysed by dihydrofolate reductase: BM590_A1399.
  THF-polyglutamate <=> THF-polyglutamate. ATP + THF-polyglutamate(n) + L-Glutamate <=> ADP + Orthophosphate + THF-polyglutamate(n+1) (R04241, EC 6.3.2.17). Catalysed by dihydrofolate synthase / folylpolyglutamate synthase: BM590_A2090.

Other genes on the map
  BM590_B0285: conserved hypothetical protein [K24843]

Modules complete in this genome
  Tetrahydrofolate biosynthesis, GTP => THF (M00126)
  Adenine ribonucleotide biosynthesis, IMP => ADP,ATP (M00049)
  Pyrimidine ribonucleotide biosynthesis, UMP => UDP/UTP,CDP/CTP (M00052)
  Glutathione biosynthesis, glutamate => glutathione (M00118)
  Coenzyme A biosynthesis, pantothenate => CoA (M00120)
  Biotin biosynthesis, pimeloyl-ACP/CoA => biotin (M00123)
  Lipoic acid biosynthesis, plants and bacteria, octanoyl-ACP => dihydrolipoyl-E2/H (M00881)
  Molybdenum cofactor biosynthesis, GTP => molybdenum cofactor (M00880)
